A KEGG organism pathway
Organism: Stenotrophomonas maltophilia D457 (Prokaryotes > Bacteria > other Gammaproteobacteria > Stenotrophomonas)
The steps and any description are KEGG's general ones. This genome's genes are matched to them by orthology.

## Reactions
  3-Hydroxy-3-(4-methylpent-3-en-1-yl)glutaryl-CoA => 7-Methyl-3-oxo-6-octenoyl-CoA. 3-Hydroxy-3-(4-methylpent-3-en-1-yl)glutaryl-CoA <=> 7-Methyl-3-oxo-6-octenoyl-CoA + Acetate (R08090, EC 4.1.3.4). Catalysed by hydroxymethylglutaryl-CoA lyase: hmgcL (SMD_1988).
  7-Methyl-3-oxo-6-octenoyl-CoA => 5-Methylhex-4-enoyl-CoA. 7-Methyl-3-oxo-6-octenoyl-CoA + CoA <=> 5-Methylhex-4-enoyl-CoA + Acetyl-CoA (R08091, EC 2.3.1.16). Catalysed by acetyl-CoA acyltransferase: SMD_1846.
  (2E)-5-Methylhexa-2,4-dienoyl-CoA => 3-Hydroxy-5-methylhex-4-enoyl-CoA. (2E)-5-Methylhexa-2,4-dienoyl-CoA + H2O <=> 3-Hydroxy-5-methylhex-4-enoyl-CoA (R08093, EC 4.2.1.17). Catalysed by 3-hydroxyacyl-CoA dehydrogenase / enoyl-CoA hydratase / 3-hydroxybutyryl-CoA epimerase: SMD_3133.
  3-Hydroxy-5-methylhex-4-enoyl-CoA => 5-Methyl-3-oxo-4-hexenoyl-CoA. 3-Hydroxy-5-methylhex-4-enoyl-CoA + NAD+ <=> 5-Methyl-3-oxo-4-hexenoyl-CoA + NADH + H+ (R08094, EC 1.1.1.35). Catalysed by 3-hydroxyacyl-CoA dehydrogenase / enoyl-CoA hydratase / 3-hydroxybutyryl-CoA epimerase: SMD_3133.
  5-Methyl-3-oxo-4-hexenoyl-CoA => 3-Methylcrotonyl-CoA. 5-Methyl-3-oxo-4-hexenoyl-CoA + CoA <=> 3-Methylcrotonyl-CoA + Acetyl-CoA (R08095, EC 2.3.1.16). Catalysed by acetyl-CoA acyltransferase: SMD_1846.
  cis-2-Methyl-5-isopropylhexa-2,5-dienoyl-CoA => 3-Hydroxy-2,6-dimethyl-5-methylene-heptanoyl-CoA. cis-2-Methyl-5-isopropylhexa-2,5-dienoyl-CoA + H2O <=> 3-Hydroxy-2,6-dimethyl-5-methylene-heptanoyl-CoA (R06411, EC 4.2.1.17). Catalysed by 3-hydroxyacyl-CoA dehydrogenase / enoyl-CoA hydratase / 3-hydroxybutyryl-CoA epimerase: SMD_3133.
  trans-2-Methyl-5-isopropylhexa-2,5-dienoyl-CoA => 3-Hydroxy-2,6-dimethyl-5-methylene-heptanoyl-CoA. trans-2-Methyl-5-isopropylhexa-2,5-dienoyl-CoA + H2O <=> 3-Hydroxy-2,6-dimethyl-5-methylene-heptanoyl-CoA (R06412, EC 4.2.1.17). Catalysed by 3-hydroxyacyl-CoA dehydrogenase / enoyl-CoA hydratase / 3-hydroxybutyryl-CoA epimerase: SMD_3133.
  Links (R)-(+)-Citronellal and Citronellate. (R)-(+)-Citronellal + NAD+ + H2O <=> Citronellate + NADH + H+ (R08087, EC 1.2.1.-). Catalysed by citronellol/citronellal dehydrogenase: SMD_3481.
  Links (S)-(-)-Citronellal and Citronellate. (S)-(-)-Citronellal + NAD+ + H2O <=> Citronellate + NADH + H+ (R08096, EC 1.2.1.-). Catalysed by citronellol/citronellal dehydrogenase: SMD_3481.
  Links beta-Citronellol and (R)-(+)-Citronellal. beta-Citronellol + NAD+ <=> (R)-(+)-Citronellal + NADH + H+ (R10125, EC 1.1.1.-). Catalysed by citronellol/citronellal dehydrogenase: SMD_3481.
  Links (-)-Citronellol and (S)-(-)-Citronellal. (-)-Citronellol + NAD+ <=> (S)-(-)-Citronellal + NADH + H+ (R10126, EC 1.1.1.-). Catalysed by citronellol/citronellal dehydrogenase: SMD_3481.

This pathway is Pinene, camphor and geraniol degradation - Stenotrophomonas maltophilia D457.
KEGG pathway smz00907
Class: Metabolism > Metabolism of terpenoids and polyketides
